Biosynthesis of secondary metabolites - Dietzia cinnamea (part 1 of 2)
KEGG pathway dcd01110
Organism: Dietzia cinnamea (Prokaryotes > Bacteria > Actinomycetota > Dietzia)
Genes are placed on KEGG's reference pathway by orthology. The organism may not use every step.
Only part of this genome's gene assignments is listed here.
Class: Pathway map

## Valine/isoleucine biosynthesis, pyruvate => valine / 2-oxobutanoate => isoleucine (module M00019, complete in this genome)
Step 1: Pyruvate <=> (S)-2-Acetolactate. (S)-2-Acetolactate + CO2 <=> 2 Pyruvate (R00226, EC 2.2.1.6). Catalysed by acetolactate synthase I/III small subunit: ilvN (VYL96_09285).
Step 2: (S)-2-Acetolactate <=> 3-Hydroxy-3-methyl-2-oxobutanoic acid (R05071, EC 1.1.1.86). Catalysed by ketol-acid reductoisomerase: ilvC (VYL96_09280).
Step 3: 3-Hydroxy-3-methyl-2-oxobutanoic acid <=> (R)-2,3-Dihydroxy-3-methylbutanoate. (R)-2,3-Dihydroxy-3-methylbutanoate + NADP+ <=> 3-Hydroxy-3-methyl-2-oxobutanoic acid + NADPH + H+ (R04440, EC 1.1.1.86). Catalysed by ketol-acid reductoisomerase: ilvC.
- Alternative to steps 2-3: (S)-2-Acetolactate => (R)-2,3-Dihydroxy-3-methylbutanoate. (R)-2,3-Dihydroxy-3-methylbutanoate + NADP+ <=> (S)-2-Acetolactate + NADPH + H+ (R04439, EC 1.1.1.86). Catalysed by ketol-acid reductoisomerase: ilvC.
Step 4: (R)-2,3-Dihydroxy-3-methylbutanoate <=> 3-Methyl-2-oxobutanoic acid. (R)-2,3-Dihydroxy-3-methylbutanoate <=> 3-Methyl-2-oxobutanoic acid + H2O (R04441, EC 4.2.1.9). Catalysed by dihydroxy-acid dehydratase: ilvD (VYL96_09305), ilvD (VYL96_10000).
Step 5: 3-Methyl-2-oxobutanoic acid <=> L-Valine. Reaction R01214.
Step 6: New starting compound: 2-Oxobutanoate <=> (S)-2-Aceto-2-hydroxybutanoate. Pyruvate + 2-Oxobutanoate <=> (S)-2-Aceto-2-hydroxybutanoate + CO2 (R08648, EC 2.2.1.6). Catalysed by acetolactate synthase I/III small subunit: ilvN.
Step 7: (S)-2-Aceto-2-hydroxybutanoate <=> (R)-3-Hydroxy-3-methyl-2-oxopentanoate (R05069, EC 1.1.1.86). Catalysed by ketol-acid reductoisomerase: ilvC.
Step 8: (R)-3-Hydroxy-3-methyl-2-oxopentanoate <=> (R)-2,3-Dihydroxy-3-methylpentanoate. (R)-2,3-Dihydroxy-3-methylpentanoate + NADP+ <=> (R)-3-Hydroxy-3-methyl-2-oxopentanoate + NADPH + H+ (R05068, EC 1.1.1.86). Catalysed by ketol-acid reductoisomerase: ilvC.
Step 9: (R)-2,3-Dihydroxy-3-methylpentanoate <=> (S)-3-Methyl-2-oxopentanoic acid. (R)-2,3-Dihydroxy-3-methylpentanoate <=> (S)-3-Methyl-2-oxopentanoic acid + H2O (R05070, EC 4.2.1.9). Catalysed by dihydroxy-acid dehydratase: ilvD.
Step 10: (S)-3-Methyl-2-oxopentanoic acid <=> L-Isoleucine. Reaction R02199.

## Histidine biosynthesis, PRPP => histidine (module M00026, complete in this genome)
Step 1: 5-Phospho-alpha-D-ribose 1-diphosphate <=> 1-(5-Phospho-D-ribosyl)-ATP. 1-(5-Phospho-D-ribosyl)-ATP + Diphosphate <=> ATP + 5-Phospho-alpha-D-ribose 1-diphosphate (R01071, EC 2.4.2.17). Catalysed by ATP phosphoribosyltransferase: hisG (VYL96_07820).
Step 2: 1-(5-Phospho-D-ribosyl)-ATP <=> Phosphoribosyl-AMP. Reaction R04035.
Step 3: Phosphoribosyl-AMP <=> 5-(5-Phospho-D-ribosylaminoformimino)-1-(5-phosphoribosyl)-imidazole-4-carboxamide. Phosphoribosyl-AMP + H2O <=> 5-(5-Phospho-D-ribosylaminoformimino)-1-(5-phosphoribosyl)-imidazole-4-carboxamide (R04037, EC 3.5.4.19). Catalysed by phosphoribosyl-AMP cyclohydrolase: hisI (VYL96_06725).
Step 4: 5-(5-Phospho-D-ribosylaminoformimino)-1-(5-phosphoribosyl)-imidazole-4-carboxamide <=> N-(5'-Phospho-D-1'-ribulosylformimino)-5-amino-1-(5''-phospho-D-ribosyl)-4-imidazolecarboxamide (R04640, EC 5.3.1.16). Catalysed by phosphoribosyl isomerase A: priA (VYL96_06710).
Step 5: N-(5'-Phospho-D-1'-ribulosylformimino)-5-amino-1-(5''-phospho-D-ribosyl)-4-imidazolecarboxamide <=> D-erythro-1-(Imidazol-4-yl)glycerol 3-phosphate. N-(5'-Phospho-D-1'-ribulosylformimino)-5-amino-1-(5''-phospho-D-ribosyl)-4-imidazolecarboxamide + L-Glutamine <=> D-erythro-1-(Imidazol-4-yl)glycerol 3-phosphate + 1-(5'-Phosphoribosyl)-5-amino-4-imidazolecarboxamide + L-Glutamate (R04558, EC 4.3.2.10). Catalysed by imidazole glycerol-phosphate synthase subunit HisF: hisF (VYL96_06720); imidazole glycerol-phosphate synthase subunit HisH: hisH (VYL96_06700).
Step 6: D-erythro-1-(Imidazol-4-yl)glycerol 3-phosphate <=> 3-(Imidazol-4-yl)-2-oxopropyl phosphate. D-erythro-1-(Imidazol-4-yl)glycerol 3-phosphate <=> 3-(Imidazol-4-yl)-2-oxopropyl phosphate + H2O (R03457, EC 4.2.1.19). Catalysed by imidazoleglycerol-phosphate dehydratase: hisB (VYL96_06690).
Step 7: 3-(Imidazol-4-yl)-2-oxopropyl phosphate <=> L-Histidinol phosphate. Reaction R03243.
Step 8: L-Histidinol phosphate <=> L-Histidinol. Reaction R03013.
Step 9: L-Histidinol <=> L-Histidinal. L-Histidinol + NAD+ <=> L-Histidinal + NADH + H+ (R03012, EC 1.1.1.23). Catalysed by histidinol dehydrogenase: hisD (VYL96_06680).
Step 10: L-Histidinal <=> L-Histidine. L-Histidinal + H2O + NAD+ <=> L-Histidine + NADH + H+ (R01163, EC 1.1.1.23). Catalysed by histidinol dehydrogenase: hisD.

## C5 isoprenoid biosynthesis, non-mevalonate pathway (module M00096, complete in this genome)
Step 1: D-Glyceraldehyde 3-phosphate + Pyruvate <=> 1-Deoxy-D-xylulose 5-phosphate. Pyruvate + D-Glyceraldehyde 3-phosphate <=> 1-Deoxy-D-xylulose 5-phosphate + CO2 (R05636, EC 2.2.1.7). Catalysed by 1-deoxy-D-xylulose-5-phosphate synthase: dxs (VYL96_08575).
Step 2: 1-Deoxy-D-xylulose 5-phosphate <=> 2-C-Methyl-D-erythritol 4-phosphate. 2-C-Methyl-D-erythritol 4-phosphate + NADP+ <=> 1-Deoxy-D-xylulose 5-phosphate + NADPH + H+ (R05688, EC 1.1.1.267). Catalysed by 1-deoxy-D-xylulose-5-phosphate reductoisomerase: dxr (VYL96_08905).
Step 3: 2-C-Methyl-D-erythritol 4-phosphate <=> 4-(Cytidine 5'-diphospho)-2-C-methyl-D-erythritol. 2-C-Methyl-D-erythritol 4-phosphate + CTP <=> 4-(Cytidine 5'-diphospho)-2-C-methyl-D-erythritol + Diphosphate (R05633, EC 2.7.7.60). Catalysed by 2-C-methyl-D-erythritol 4-phosphate cytidylyltransferase: ispD (VYL96_02970).
Step 4: 4-(Cytidine 5'-diphospho)-2-C-methyl-D-erythritol <=> 2-Phospho-4-(cytidine 5'-diphospho)-2-C-methyl-D-erythritol. Reaction R05634.
Step 5: 2-Phospho-4-(cytidine 5'-diphospho)-2-C-methyl-D-erythritol <=> 2-C-Methyl-D-erythritol 2,4-cyclodiphosphate. 2-Phospho-4-(cytidine 5'-diphospho)-2-C-methyl-D-erythritol <=> 2-C-Methyl-D-erythritol 2,4-cyclodiphosphate + CMP (R05637, EC 4.6.1.12). Catalysed by 2-C-methyl-D-erythritol 2,4-cyclodiphosphate synthase: ispF (VYL96_02975).
Step 6: 2-C-Methyl-D-erythritol 2,4-cyclodiphosphate <=> 1-Hydroxy-2-methyl-2-butenyl 4-diphosphate. 2-C-Methyl-D-erythritol 2,4-cyclodiphosphate + 2 Reduced ferredoxin <=> 1-Hydroxy-2-methyl-2-butenyl 4-diphosphate + H2O + 2 Oxidized ferredoxin (R08689, EC 1.17.7.1). Catalysed by (E)-4-hydroxy-3-methylbut-2-enyl-diphosphate synthase: ispG (VYL96_08895). Alternatively: 1-Hydroxy-2-methyl-2-butenyl 4-diphosphate + H2O + Oxidized flavodoxin <=> 2-C-Methyl-D-erythritol 2,4-cyclodiphosphate + Reduced flavodoxin (R10859, EC 1.17.7.3). Catalysed by (E)-4-hydroxy-3-methylbut-2-enyl-diphosphate synthase: ispG.
Step 7: 1-Hydroxy-2-methyl-2-butenyl 4-diphosphate <=> Isopentenyl diphosphate. Reaction R05884.
Step 8: Isopentenyl diphosphate <=> Dimethylallyl diphosphate (R01123, EC 5.3.3.2). Catalysed by isopentenyl-diphosphate Delta-isomerase: idi (VYL96_03660).

## Pantothenate biosynthesis, valine/L-aspartate => pantothenate (module M00119, complete in this genome)
Step 1: L-Valine <=> 3-Methyl-2-oxobutanoic acid. Reaction R01214.
Step 2: 3-Methyl-2-oxobutanoic acid <=> 2-Dehydropantoate. 5,10-Methylenetetrahydrofolate + 3-Methyl-2-oxobutanoic acid + H2O <=> Tetrahydrofolate + 2-Dehydropantoate (R01226, EC 2.1.2.11). Catalysed by 3-methyl-2-oxobutanoate hydroxymethyltransferase: panB (VYL96_05960).
Step 3: 2-Dehydropantoate <=> (R)-Pantoate. Reaction R02472.
Step 4: New starting compound: L-Aspartate <=> beta-Alanine. L-Aspartate <=> beta-Alanine + CO2 (R00489, EC 4.1.1.11). Catalysed by aspartate 1-decarboxylase: panD (VYL96_02880).
Step 5: (R)-Pantoate + beta-Alanine <=> Pantothenate. ATP + (R)-Pantoate + beta-Alanine <=> AMP + Diphosphate + Pantothenate (R02473, EC 6.3.2.1). Catalysed by pantoate--beta-alanine ligase: panC (VYL96_02875).

## Leucine biosynthesis, 2-oxoisovalerate => 2-oxoisocaproate (module M00432, complete in this genome)
Step 1: 3-Methyl-2-oxobutanoic acid + Acetyl-CoA <=> alpha-Isopropylmalate. alpha-Isopropylmalate + CoA <=> Acetyl-CoA + 3-Methyl-2-oxobutanoic acid + H2O (R01213, EC 2.3.3.13). Catalysed by 2-isopropylmalate synthase: leuA (VYL96_02045).
Step 2: alpha-Isopropylmalate <=> (2R,3S)-3-Isopropylmalate. alpha-Isopropylmalate <=> 2-Isopropylmaleate + H2O (R03968, EC 4.2.1.33). Catalysed by 3-isopropylmalate/(R)-2-methylmalate dehydratase large subunit: leuC (VYL96_09175); 3-isopropylmalate/(R)-2-methylmalate dehydratase small subunit: leuD (VYL96_09170). Then: (2R,3S)-3-Isopropylmalate <=> 2-Isopropylmaleate + H2O (R04001, EC 4.2.1.33). Catalysed by 3-isopropylmalate/(R)-2-methylmalate dehydratase large subunit: leuC; 3-isopropylmalate/(R)-2-methylmalate dehydratase small subunit: leuD.
Step 3: (2R,3S)-3-Isopropylmalate => 4-Methyl-2-oxopentanoate. Reaction R04426 then R01652.

## dTDP-L-Rha biosynthesis, Glc-1P => dTDP-L-Rha (module M00793, complete in this genome)
Step 1: D-Glucose 1-phosphate <=> dTDP-glucose. dTTP + D-Glucose 1-phosphate <=> Diphosphate + dTDP-glucose (R02328, EC 2.7.7.24). Catalysed by glucose-1-phosphate thymidylyltransferase: rfbA (VYL96_12425).
Step 2: dTDP-glucose <=> dTDP-4-oxo-6-deoxy-D-glucose. dTDP-glucose <=> dTDP-4-oxo-6-deoxy-D-glucose + H2O (R06513, EC 4.2.1.46). Catalysed by dTDP-glucose 4,6-dehydratase: rfbB (VYL96_12430).
Step 3: dTDP-4-oxo-6-deoxy-D-glucose <=> dTDP-4-dehydro-beta-L-rhamnose (R06514, EC 5.1.3.13). Catalysed by dTDP-4-dehydrorhamnose 3,5-epimerase: rfbC (VYL96_12370).
Step 4: dTDP-4-dehydro-beta-L-rhamnose <=> dTDP-L-rhamnose. Reaction R02777.

## Cysteine biosynthesis, serine => cysteine (module M00021, complete in this genome)
Step 1: L-Serine <=> O-Acetyl-L-serine. L-Serine + Acetyl-CoA <=> O-Acetyl-L-serine + CoA (R00586, EC 2.3.1.30). Catalysed by serine O-acetyltransferase: epsC (VYL96_01230), epsC (VYL96_15075).
Step 2: O-Acetyl-L-serine + Hydrogen sulfide <=> L-Cysteine. O-Acetyl-L-serine + Hydrogen sulfide <=> L-Cysteine + Acetate (R00897, EC 2.5.1.47). Catalysed by cysteine synthase: cysK (VYL96_01235).

## Lysine biosynthesis, DAP aminotransferase pathway, aspartate => lysine (module M00527, partly present)
Step 1: L-Aspartate <=> 4-Phospho-L-aspartate. ATP + L-Aspartate <=> ADP + 4-Phospho-L-aspartate (R00480, EC 2.7.2.4). Catalysed by aspartate kinase: VYL96_02065.
Step 2: 4-Phospho-L-aspartate <=> L-Aspartate 4-semialdehyde. L-Aspartate 4-semialdehyde + Orthophosphate + NADP+ <=> 4-Phospho-L-aspartate + NADPH + H+ (R02291, EC 1.2.1.11). Catalysed by aspartate-semialdehyde dehydrogenase: VYL96_02120.
Step 3: L-Aspartate 4-semialdehyde <=> (2S,4S)-4-Hydroxy-2,3,4,5-tetrahydrodipicolinate. Reaction R10147.
Step 4: (2S,4S)-4-Hydroxy-2,3,4,5-tetrahydrodipicolinate <=> 2,3,4,5-Tetrahydrodipicolinate. 2,3,4,5-Tetrahydrodipicolinate + NAD+ + H2O <=> (2S,4S)-4-Hydroxy-2,3,4,5-tetrahydrodipicolinate + NADH + H+ (R04198, EC 1.17.1.8). Catalysed by 4-hydroxy-tetrahydrodipicolinate reductase: dapB (VYL96_08750). Alternatively: 2,3,4,5-Tetrahydrodipicolinate + NADP+ + H2O <=> (2S,4S)-4-Hydroxy-2,3,4,5-tetrahydrodipicolinate + NADPH + H+ (R04199, EC 1.17.1.8). Catalysed by 4-hydroxy-tetrahydrodipicolinate reductase: dapB.
Step 5: 2,3,4,5-Tetrahydrodipicolinate <=> LL-2,6-Diaminoheptanedioate. Reaction R07613.
Step 6: LL-2,6-Diaminoheptanedioate <=> meso-2,6-Diaminoheptanedioate (R02735, EC 5.1.1.7). Catalysed by diaminopimelate epimerase: dapF (VYL96_08635).
Step 7: meso-2,6-Diaminoheptanedioate <=> L-Lysine. meso-2,6-Diaminoheptanedioate <=> L-Lysine + CO2 (R00451, EC 4.1.1.20). Catalysed by diaminopimelate decarboxylase: lysA (VYL96_09610).

## Heme biosynthesis, plants and bacteria, glutamate => heme (module M00121, partly present)
Step 1: L-Glutamate <=> L-Glutamyl-tRNA(Glu). tRNA(Glu) + L-Glutamate + ATP <=> L-Glutamyl-tRNA(Glu) + Diphosphate + AMP (R05578, EC 6.1.1.17). Catalysed by glutamyl-tRNA synthetase: gluQRS (VYL96_01890), gltX (VYL96_09230).
Step 2: L-Glutamyl-tRNA(Glu) <=> (S)-4-Amino-5-oxopentanoate. Reaction R04109.
Step 3: (S)-4-Amino-5-oxopentanoate <=> 5-Aminolevulinate. 5-Aminolevulinate <=> (S)-4-Amino-5-oxopentanoate (R02272, EC 5.4.3.8). Catalysed by glutamate-1-semialdehyde 2,1-aminomutase: hemL (VYL96_13270).
Step 4: 5-Aminolevulinate <=> Porphobilinogen. 2 5-Aminolevulinate <=> Porphobilinogen + 2 H2O (R00036, EC 4.2.1.24). Catalysed by porphobilinogen synthase: hemB (VYL96_13295).
Step 5: Porphobilinogen <=> Hydroxymethylbilane. 4 Porphobilinogen + H2O <=> Hydroxymethylbilane + 4 Ammonia (R00084, EC 2.5.1.61). Catalysed by hydroxymethylbilane synthase: hemC (VYL96_13305).
Step 6: Hydroxymethylbilane <=> Uroporphyrinogen III. Reaction R03165.
Step 7: Uroporphyrinogen III <=> Coproporphyrinogen III. Uroporphyrinogen III <=> Coproporphyrinogen III + 4 CO2 (R03197, EC 4.1.1.37). Catalysed by uroporphyrinogen decarboxylase: hemE (VYL96_08560).
Step 8: Coproporphyrinogen III <=> Protoporphyrinogen IX. Reaction R03220 or R06895.
Step 9: Protoporphyrinogen IX <=> Protoporphyrin. Protoporphyrinogen IX + 3 Oxygen <=> Protoporphyrin + 3 Hydrogen peroxide (R03222, EC 1.3.3.4). Catalysed by protoporphyrinogen/coproporphyrinogen III oxidase: hemG (VYL96_08555).
Step 10: Protoporphyrin <=> Heme. Reaction R00310.

## Trehalose biosynthesis, D-glucose-1P => trehalose (module M00565, partly present)
Step 1: D-Glucose 1-phosphate <=> ADP-glucose. ATP + D-Glucose 1-phosphate <=> Diphosphate + ADP-glucose (R00948, EC 2.7.7.27). Catalysed by glucose-1-phosphate adenylyltransferase: VYL96_09895.
Step 2: ADP-glucose <=> Amylose. Reaction R02421.
Step 3: Amylose <=> Starch (R02110, EC 2.4.1.18). Catalysed by 1,4-alpha-glucan branching enzyme: glgB (VYL96_09425).
Step 4: Starch <=> Maltodextrin. Starch + n H2O <=> (n+1) Maltodextrin (R11261, EC 3.2.1.68). Catalysed by isoamylase: glgX (VYL96_06450).
Step 5: Maltodextrin <=> 1-alpha-D-[(1->4)-alpha-D-Glucosyl](n-1)-alpha-D-glucopyranoside (R01824, EC 5.4.99.15). Catalysed by (1->4)-alpha-D-glucan 1-alpha-D-glucosylmutase: treY (VYL96_06445).
Step 6: 1-alpha-D-[(1->4)-alpha-D-Glucosyl](n-1)-alpha-D-glucopyranoside <=> alpha,alpha-Trehalose. 1-alpha-D-[(1->4)-alpha-D-Glucosyl](n-1)-alpha-D-glucopyranoside + H2O <=> alpha,alpha-Trehalose + Maltodextrin (R11256, EC 3.2.1.141). Catalysed by maltooligosyltrehalose trehalohydrolase: treZ (VYL96_06415).

## Threonine biosynthesis, aspartate => homoserine => threonine (module M00018, partly present)
Step 1: L-Aspartate <=> 4-Phospho-L-aspartate. Reaction R00480 (VYL96_02065), as in step 1 of module M00527.
Step 2: 4-Phospho-L-aspartate <=> L-Aspartate 4-semialdehyde. Reaction R02291 (VYL96_02120), as in step 2 of module M00527.
Step 3: L-Aspartate 4-semialdehyde <=> L-Homoserine. Reaction R01773 or R01775.
Step 4: L-Homoserine <=> O-Phospho-L-homoserine. ATP + L-Homoserine <=> ADP + O-Phospho-L-homoserine (R01771, EC 2.7.1.39). Catalysed by homoserine kinase: thrB (VYL96_09595).
Step 5: O-Phospho-L-homoserine <=> L-Threonine. O-Phospho-L-homoserine + H2O <=> L-Threonine + Orthophosphate (R01466, EC 4.2.3.1). Catalysed by threonine synthase: thrC (VYL96_09600).

## Ornithine-ammonia cycle (module M00978, partly present)
Step 1: Ammonia <=> L-Glutamine. ATP + L-Glutamate + Ammonia <=> ADP + Orthophosphate + L-Glutamine (R00253, EC 6.3.1.2). Catalysed by glutamine synthetase: glnT (VYL96_00295), glnA (VYL96_05965), glnA (VYL96_06000).
Step 2: L-Glutamine <=> Carbamoyl phosphate. 2 ATP + L-Glutamine + HCO3- + H2O <=> 2 ADP + Orthophosphate + L-Glutamate + Carbamoyl phosphate (R00575, EC 6.3.5.5). Catalysed by carbamoyl-phosphate synthase large subunit: carB (VYL96_08280); carbamoyl-phosphate synthase small subunit: carA (VYL96_08285).
Step 3: Carbamoyl phosphate <=> L-Citrulline. Carbamoyl phosphate + L-Ornithine <=> Orthophosphate + L-Citrulline (R01398, EC 2.1.3.3). Catalysed by ornithine carbamoyltransferase: argF (VYL96_06965).
Step 4: L-Citrulline <=> N-(L-Arginino)succinate. Reaction R01954.
Step 5: N-(L-Arginino)succinate <=> L-Arginine. N-(L-Arginino)succinate <=> Fumarate + L-Arginine (R01086, EC 4.3.2.1). Catalysed by argininosuccinate lyase: argH (VYL96_06980).
Step 6: L-Arginine <=> CO2 + Ammonia. Reaction R13308.

## Further reactions
- OPC8-CoA <=> trans-2-Enoyl-OPC8-CoA. OPC8-CoA + FAD <=> trans-2-Enoyl-OPC8-CoA + FADH2 (R07888, EC 1.3.3.6). Catalysed by acyl-CoA oxidase: VYL96_02425.
- OPC6-CoA <=> trans-2-Enoyl-OPC6-CoA. OPC6-CoA + FAD <=> trans-2-Enoyl-OPC6-CoA + FADH2 (R07892, EC 1.3.3.6). Catalysed by acyl-CoA oxidase: VYL96_02425.
- OPC4-CoA <=> trans-2-Enoyl-OPC4-CoA. OPC4-CoA + FAD <=> trans-2-Enoyl-OPC4-CoA + FADH2 (R07896, EC 1.3.3.6). Catalysed by acyl-CoA oxidase: VYL96_02425.
- Acetyl-CoA <=> Acetoacetyl-CoA. 2 Acetyl-CoA <=> CoA + Acetoacetyl-CoA (R00238, EC 2.3.1.9). Catalysed by acetyl-CoA C-acetyltransferase: VYL96_14190.
- Isochorismate <=> 2-Succinyl-5-enolpyruvyl-6-hydroxy-3-cyclohexene-1-carboxylate. Isochorismate + 2-Oxoglutarate <=> 2-Succinyl-5-enolpyruvyl-6-hydroxy-3-cyclohexene-1-carboxylate + CO2 (R08165, EC 2.2.1.9). Catalysed by 2-succinyl-5-enolpyruvyl-6-hydroxy-3-cyclohexene-1-carboxylate synthase: menD (VYL96_12245).
- 2-Succinylbenzoate <=> 2-Succinylbenzoyl-CoA. ATP + 2-Succinylbenzoate + CoA <=> AMP + Diphosphate + 2-Succinylbenzoyl-CoA (R04030, EC 6.2.1.26). Catalysed by o-succinylbenzoate---CoA ligase: menE (VYL96_12290).
- 2-Succinylbenzoyl-CoA <=> 1,4-Dihydroxy-2-naphthoyl-CoA. 2-Succinylbenzoyl-CoA <=> 1,4-Dihydroxy-2-naphthoyl-CoA + H2O (R07263, EC 4.1.3.36). Catalysed by naphthoate synthase: VYL96_12285.
- Glycolate + Oxygen <=> Glyoxylate + Hydrogen peroxide (R00475, EC 1.1.3.15). Catalysed by glycolate dehydrogenase FAD-linked subunit: VYL96_04430.
- Glycine <=> L-Serine. 5,10-Methylenetetrahydrofolate + Glycine + H2O <=> Tetrahydrofolate + L-Serine (R00945, EC 2.1.2.1). Catalysed by glycine hydroxymethyltransferase: glyA (VYL96_10300).
- Glycine <=> Ammonia. Glycine + Tetrahydrofolate + NAD+ <=> 5,10-Methylenetetrahydrofolate + Ammonia + CO2 + NADH + H+ (R01221, EC 1.4.1.27). Catalysed by glycine cleavage system P protein (glycine dehydrogenase): gcvP (VYL96_07175); dihydrolipoyl dehydrogenase: lpdA (VYL96_13550); glycine cleavage system T protein (aminomethyltransferase): gcvT (VYL96_06040); glycine cleavage system H protein: gcvH (VYL96_07150).
- 2,5-Diamino-6-(5-phospho-D-ribosylamino)pyrimidin-4(3H)-one <=> 5-Amino-6-(5'-phosphoribosylamino)uracil. 2,5-Diamino-6-(5-phospho-D-ribosylamino)pyrimidin-4(3H)-one + H2O <=> 5-Amino-6-(5'-phosphoribosylamino)uracil + Ammonia (R03459, EC 3.5.4.26). Catalysed by diaminohydroxyphosphoribosylaminopyrimidine deaminase / 5-amino-6-(5-phosphoribosylamino)uracil reductase: ribD (VYL96_08220).
- 5-Amino-6-(5'-phosphoribosylamino)uracil <=> 5-Amino-6-(5'-phospho-D-ribitylamino)uracil. 5-Amino-6-(5'-phospho-D-ribitylamino)uracil + NADP+ <=> 5-Amino-6-(5'-phosphoribosylamino)uracil + NADPH + H+ (R03458, EC 1.1.1.193). Catalysed by diaminohydroxyphosphoribosylaminopyrimidine deaminase / 5-amino-6-(5-phosphoribosylamino)uracil reductase: ribD.
- 5-Amino-6-(1-D-ribitylamino)uracil + L-3,4-Dihydroxybutan-2-one 4-phosphate <=> 6,7-Dimethyl-8-(D-ribityl)lumazine. 5-Amino-6-(1-D-ribitylamino)uracil + L-3,4-Dihydroxybutan-2-one 4-phosphate <=> 6,7-Dimethyl-8-(D-ribityl)lumazine + 2 H2O + Orthophosphate (R04457, EC 2.5.1.78). Catalysed by 6,7-dimethyl-8-ribityllumazine synthase: ribH (VYL96_08205).
- Demethylmenaquinol <=> Menaquinol. Demethylmenaquinol + S-Adenosyl-L-methionine <=> Menaquinol + S-Adenosyl-L-homocysteine (R09736, EC 2.1.1.163). Catalysed by demethylmenaquinone methyltransferase / 2-methoxy-6-polyprenyl-1,4-benzoquinol methylase: VYL96_12230.
- 2-Methoxy-6-all-trans-polyprenyl-1,4-benzoquinol <=> 5-Methoxy-2-methyl-3-(all-trans-polyprenyl)benzene-1,4-diol. S-Adenosyl-L-methionine + 2-Methoxy-6-all-trans-polyprenyl-1,4-benzoquinol <=> S-Adenosyl-L-homocysteine + 5-Methoxy-2-methyl-3-(all-trans-polyprenyl)benzene-1,4-diol (R09737, EC 2.1.1.201). Catalysed by demethylmenaquinone methyltransferase / 2-methoxy-6-polyprenyl-1,4-benzoquinol methylase: VYL96_12230.
- 3,4-Dihydroxy-L-phenylalanine <=> 4,5-seco-Dopa. 3,4-Dihydroxy-L-phenylalanine + Oxygen <=> 4,5-seco-Dopa (R08836, EC 1.13.11.-). Catalysed by 4,5-DOPA dioxygenase extradiol: ygiD (VYL96_02890).
- D-Fructose 6-phosphate <=> D-Mannose 6-phosphate. D-Mannose 6-phosphate <=> D-Fructose 6-phosphate (R00772, EC 5.3.1.8). Catalysed by mannose-6-phosphate isomerase: manA (VYL96_04785).
- D-Mannose 6-phosphate <=> D-Mannose 1-phosphate (R01818, EC 5.4.2.8). Catalysed by phosphomannomutase: VYL96_04635.
- D-Mannose 1-phosphate <=> GDP-mannose. GTP + D-Mannose 1-phosphate <=> Diphosphate + GDP-mannose (R00885, EC 2.7.7.13). Catalysed by mannose-1-phosphate guanylyltransferase: VYL96_04745.
- Anthraniloyl-CoA <=> 2-Methylquinolin-4-ol. Anthraniloyl-CoA + 2 Malonyl-CoA <=> 2-Methylquinolin-4-ol + 3 CO2 + 3 CoA (R12049, EC 2.3.1.-). Catalysed by acyl carrier protein: acpM (VYL96_05855).
- Indoleglycerol phosphate <=> Indole. Indoleglycerol phosphate <=> Indole + D-Glyceraldehyde 3-phosphate (R02340, EC 4.2.1.20). Catalysed by tryptophan synthase alpha chain: trpA (VYL96_06755).
- L-Methionine <=> S-Adenosyl-L-methionine. Orthophosphate + Diphosphate + S-Adenosyl-L-methionine <=> ATP + L-Methionine + H2O (R00177, EC 2.5.1.6). Catalysed by S-adenosylmethionine synthetase: metK (VYL96_08250).
- 2-Dehydro-3-deoxy-D-arabino-heptonate 7-phosphate <=> 3-Dehydroquinate. 2-Dehydro-3-deoxy-D-arabino-heptonate 7-phosphate <=> 3-Dehydroquinate + Orthophosphate (R03083, EC 4.2.3.4). Catalysed by 3-dehydroquinate synthase: aroB (VYL96_08325).
- 3-Dehydroquinate <=> 3-Dehydroshikimate. 3-Dehydroquinate <=> 3-Dehydroshikimate + H2O (R03084, EC 4.2.1.10). Catalysed by 3-dehydroquinate dehydratase I: aroD (VYL96_14965).
- Shikimate 3-phosphate <=> 5-O-(1-Carboxyvinyl)-3-phosphoshikimate. Phosphoenolpyruvate + Shikimate 3-phosphate <=> Orthophosphate + 5-O-(1-Carboxyvinyl)-3-phosphoshikimate (R03460, EC 2.5.1.19). Catalysed by 3-phosphoshikimate 1-carboxyvinyltransferase: aroA (VYL96_04860).
- 5-O-(1-Carboxyvinyl)-3-phosphoshikimate <=> Chorismate. 5-O-(1-Carboxyvinyl)-3-phosphoshikimate <=> Chorismate + Orthophosphate (R01714, EC 4.2.3.5). Catalysed by chorismate synthase: aroC (VYL96_08335).
- Acetyl-CoA + Oxaloacetate <=> Citrate. Citrate + CoA <=> Acetyl-CoA + H2O + Oxaloacetate (R00351, EC 2.3.3.1). Catalysed by citrate synthase: VYL96_04185.
- Isocitrate <=> Glyoxylate. Isocitrate <=> Succinate + Glyoxylate (R00479, EC 4.1.3.1). Catalysed by isocitrate/methylisocitrate lyase: aceA (VYL96_13520).
- N-(5-Phospho-D-ribosyl)anthranilate <=> 1-(2-Carboxyphenylamino)-1-deoxy-D-ribulose 5-phosphate (R03509, EC 5.3.1.24). Catalysed by phosphoribosyl isomerase A: priA.
- 1-(2-Carboxyphenylamino)-1-deoxy-D-ribulose 5-phosphate <=> Indoleglycerol phosphate. 1-(2-Carboxyphenylamino)-1-deoxy-D-ribulose 5-phosphate <=> Indoleglycerol phosphate + CO2 + H2O (R03508, EC 4.1.1.48). Catalysed by indole-3-glycerol phosphate synthase: trpC (VYL96_06745).
